One subsystem of AGORA2 Escherichia coli KD2, a genome-scale metabolic model of Escherichia coli KD2, version 2.01: 18 reactions and 29 genes.

1. 5-Hydroxy-L-Tryptophan Decarboxy-Lyase, EC 4.1.1.28
   5-hydroxy-L-tryptophan + proton => Carbon dioxide + Serotonin  (cytosol)
   Genes: WP_001005579.1 or ECKD2_RS00260

2. 5-Hydroxykynurenamine Decarboxy-Lyase, EC 4.1.1.28
   5-hydroxykynurenine + proton => 5-Hydroxykynurenamine + Carbon dioxide  (cytosol)
   Genes: WP_001005579.1 or ECKD2_RS00260

3. Acetyl Coenzyme A C-Acetyltransferase, EC 2.3.1.9
   2 Acetyl-CoA <=> Acetoacetyl-CoA + Coenzyme A  (cytosol)
   Genes: (ECKD2_RS11680 or ECKD2_RS02850 or WP_000531924.1 or ECKD2_RS03435 or WP_000438695.1) or (WP_001206184.1 or WP_000786551.1 or WP_000656041.1 or ECKD2_RS02850 or ECKD2_RS03435 or ECKD2_RS05730 or ECKD2_RS11680)

4. anthranilate synthase, EC 4.1.3.27
   chorismate + L-glutamine => anthranilate + L-glutamate + proton + Pyruvate  (cytosol)
   Genes: 752784.3.1997_2_5.peg or 752784.3.1998_1.peg

5. anthranilate phosphoribosyltransferase, EC 2.4.2.18
   anthranilate + 5-Phospho-alpha-D-ribose 1-diphosphate => Diphosphate + N-(5-Phospho-D-ribosyl)anthranilate  (cytosol)
   Genes: 752784.3.1997_2_5.peg

6. phosphoribosylanthranilate isomerase, EC 5.3.1.24
   N-(5-Phospho-D-ribosyl)anthranilate <=> 1-(2-Carboxyphenylamino)-1-deoxy-D-ribulose 5-phosphate  (cytosol)
   Genes: 752784.3.1996_9_6.peg

7. indole-3-glycerol-phosphate synthase, EC 4.1.1.48
   1-(2-Carboxyphenylamino)-1-deoxy-D-ribulose 5-phosphate + proton => C-(3-Indolyl)-glycerol 3-phosphate + Carbon dioxide + Water  (cytosol)
   Genes: 752784.3.1996_9_6.peg

8. tryptophan synthase (indoleglycerol phosphate), EC 4.2.1.20
   C-(3-Indolyl)-glycerol 3-phosphate + L-serine => Glyceraldehyde 3-phosphate + Water + L-tryptophan  (cytosol)
   Genes: 752784.3.1994_10.peg or 752784.3.1995_11.peg

9. (1S,2R)-1-C-(indol-3-yl)glycerol 3-phosphate, EC 4.2.1.20
   C-(3-Indolyl)-glycerol 3-phosphate <=> Glyceraldehyde 3-phosphate + Indole  (cytosol)
   Genes: (ECKD2_RS13470 and ECKD2_RS13465) or ECKD2_RS20220

10. tryptophan synthase (indole), EC 4.2.1.122, 4.2.1.20
   Indole + L-serine => Water + L-tryptophan  (cytosol)
   Genes: (ECKD2_RS13465 and ECKD2_RS13470) or ECKD2_RS20220

11. L-Tryptophan Decarboxy-Lyase, EC 4.1.1.28
   proton + L-tryptophan => Carbon dioxide + Tryptamine  (cytosol)
   Genes: WP_001005579.1 or ECKD2_RS00260

12. Tryptophan 2-monooxygenase, EC 1.13.12.3
   O2 + L-tryptophan => Carbon dioxide + Water + Indole-3-acetamide  (cytosol)

13. Tryptophanase (L-tryptophan) irreversible
   Water + L-tryptophan => Indole + Ammonium + Pyruvate  (cytosol)

14. anthranilate synthase 2, EC 4.1.3.27
   chorismate + Ammonium => anthranilate + Water + proton + Pyruvate  (cytosol)
   Genes: (ECKD2_RS13455 and ECKD2_RS13450) or (ECKD2_RS20050 or WP_000052204.1)

15. 5-(2-Formylethyl)-4,6-dihydroxypicolinate: NADP+ Oxidoreductase
   5-(beta-Formylethyl)-4,6-dihydroxypicolinate + Water + Nicotinamide adenine dinucleotide phosphate <=> 5-(beta-Carboxyethyl)-4,6-dihydroxypicolinate + 2 proton + Nicotinamide adenine dinucleotide phosphate - reduced  (cytosol)
   Genes: WP_001289165.1 or WP_000799956.1 or ECKD2_RS12415

16. 5-(2-Formylethyl)-4,6-dihydroxypicolinate: NAD+ Oxidoreductase
   5-(beta-Formylethyl)-4,6-dihydroxypicolinate + Water + Nicotinamide adenine dinucleotide <=> 5-(beta-Carboxyethyl)-4,6-dihydroxypicolinate + 2 proton + Nicotinamide adenine dinucleotide - reduced  (cytosol)
   Genes: WP_001289165.1 or WP_000799956.1 or ECKD2_RS12415

17. Catalase, EC 1.11.1.6
   2 3-hydroxyanthranilate + 4 O2 => Cinnavalininate + 2 Hydrogen peroxide + 4 proton + 2 superoxide  (cytosol)
   Genes: ECKD2_RS21855 or ECKD2_RS00195

18. Picolinic Acid Decarboxylase, EC 4.1.1.45
   cis,cis-2-amino-3-(3-oxoprop-1-enyl)but-2-enedioate + proton => 2-aminomuconate 6-semialdehyde(1-) + Carbon dioxide  (cytosol)
   Genes: WP_001309803.1

Subsystem: Tryptophan metabolism